filtered-Reactions.tbl (DriesClose/Validation-PaRMMoSaHN): traumatin and (Z)-3-hexen-1-yl acetate biosynthesis
Organism: an organism or community that the file does not name
4 reactions and 1 gene.

- NADP + Ethanol <-> H+ + NADPH + Acetaldehyde in the cytosol. Ethanol:NADP+ oxidoreductase (EC 1.1.1.2), encoded by BPNJPA_10250.
- NADP + Glycerol <-> H+ + NADPH + D-Glyceraldehyde in the cytosol. Glycerol:NADP+ oxidoreductase (EC 1.1.1.2), encoded by BPNJPA_10250.
- NADP + Tryptophol <-> H+ + NADPH + Indoleacetaldehyde in the cytosol. indole-3-ethanol:NADP+ oxidoreductase (EC 1.1.1.2), encoded by BPNJPA_10250.
- NADP + 6-Hydroxyhexanoate <-> H+ + NADPH + 6-Oxohexanoate in the cytosol. 6-Hydroxyhexanoate:NADP+ oxidoreductase (EC 1.1.1.2), encoded by BPNJPA_10250.